EMBL GEMs Anaerofustis stercorihominis DSM 17244: Membrane Metabolism
Organism: Anaerofustis stercorihominis DSM 17244
9 reactions.
The model file names no subsystems; reactions are grouped by the subsystem or pathway that their identifiers have in BiGG, VMH, KEGG or MetaCyc, so a group may be only a fragment of its pathway.

reaction | equation | compartment | EC | gene rule | PMID
FASm220 | 3 H+ + (S)-Methylmalonyl-CoA + 2 NADPH + Arachidic acid → CO2 + CoA + H2O + 2 NADP+ + Methyl behenic acid | cytosol | - | - | -
FASm240 | 3 H+ + (S)-Methylmalonyl-CoA + 2 NADPH + Methyl behenic acid → CO2 + CoA + H2O + 2 NADP+ + Dimethyl lignoceric acid | cytosol | - | - | -
FASm260 | 3 H+ + (S)-Methylmalonyl-CoA + 2 NADPH + Dimethyl lignoceric acid → CO2 + CoA + H2O + 2 NADP+ + Tri-methyl hexacosanoate | cytosol | - | - | -
FASm280 | 3 H+ + (S)-Methylmalonyl-CoA + 2 NADPH + Tri-methyl hexacosanoate → CO2 + CoA + H2O + 2 NADP+ + Tetra-methyl octacosanoate | cytosol | - | - | -
PDIMAS | 2 H+ + 2 Tetra-methyl octacosanoate + Phthiocerol A → 2 H2O + Phthiocerol dimycocerosate A (Mtb) | cytosol | - | - | -
PREPTHS | 14 H+ + 2 Malonyl-CoA + 2 (S)-Methylmalonyl-CoA + 10 NADPH + Eicosanoyl-ACP (n-C20:0) → 2 CO2 + 4 CoA + 5 H2O + 10 NADP+ + Phthiocerol precursor bound ACP | cytosol | - | - | -
PREPHACPH | H2O + Phthiocerol precursor bound ACP → Acyl carrier protein + H+ + Phthiocerol precursor | cytosol | - | - | -
PHTHDLS | H+ + Phthiocerol precursor → CO2 + Phthiodolone | cytosol | - | - | -
PHTHS | S-Adenosyl-L-methionine + NADPH + Phthiodolone → S-Adenosyl-L-homocysteine + NADP+ + Phthiocerol A | cytosol | - | - | -